One subsystem of 571933.10 (emmamglass/ProbioticsAndWomensHealth), a genome-scale metabolic model of Piscibacillus halophilus: 7 reactions and 13 genes.
The model file names no subsystems; reactions are grouped by the subsystem or pathway that their identifiers have in BiGG, VMH, KEGG or MetaCyc, so a group may be only a fragment of its pathway.
Gene identifiers with a prefix, such as apak:AP3564_14975, appear to be sequence matches in KEGG and can belong to other species.

1. 2,5-dioxopentanoate:NADP+ 5-oxidoreductase, EC 1.2.1.26, 1.2.1.3
   2,5-Dioxopentanoate + H2O + NADP ⇌ NADPH + 2-Oxoglutarate + 2 H+  (cytosol)
   Genes: apak:AP3564_14975 or bha:BH0203 or nas:GCU68_19520 or vim:GWK91_06750 or sld:T261_0279

2. L-ribulose-5-phosphate 4-epimerase, EC 5.1.3.4
   L-ribulose-5-phosphate ⇌ D-Xylulose5-phosphate  (cytosol)
   Genes: oni:Osc7112_2245

3. Xylulokinase, EC 2.7.1.17
   ATP + D-Lyxulose ⇌ ADP + H+ + D-Xylulose5-phosphate  (cytosol)
   Genes: grc:GI584_07910

4. GALU, EC 2.7.7.9
   UTP + Glucose-1-phosphate ⇌ PPi + UDP-glucose  (cytosol)
   Genes: bmeg:BG04_3439 or hli:HLI_15750

5. 2-Dehydro-3-deoxy-D-gluconate:NAD+ 5-oxidoreductase, EC 1.1.1.125, 1.1.1.127
   NAD + 2-keto-3-deoxygluconate ⇌ 2,5-Diketo-3-deoxy-D-gluconate + NADH + H+  (cytosol)
   Genes: spor:SporoP33_12995 or afg:AFULGI_00013060

6. 2,3-cis-polyol(DPN) dehydrogenase (C3-5), EC 1.1.1.9
   Xylitol + NAD ⇌ D-Lyxulose + NADH + H+  (cytosol)
   Genes: bmet:BMMGA3_13950

7. D-xylose aldose-ketose-isomerase, EC 5.3.1.5
   alpha-D-Xylose ⇌ D-Lyxulose  (cytosol)
   Genes: hli:HLI_15970

Subsystem: Pentose and glucuronate interconversions